Cysteine and methionine metabolism in Rickettsia japonica
Subsystem of 35790.36 (emmamglass/Bacterial_Pathogens_GENRE_Database), a genome-scale metabolic model of Rickettsia japonica. It holds 11 reactions and 12 genes.
The model file names no subsystems; reactions are grouped by the subsystem or pathway that their identifiers have in BiGG, VMH, KEGG or MetaCyc, so a group may be only a fragment of its pathway.
Identifiers like rja:RJP_0405 are KEGG genes, often of other species, which seem to stand in for this genome's matching genes.

- (2R)-3-Sulfolactate + NAD <-> NADH + H+ + 3-Sulfopyruvate in the cytosol. (R)-2-hydroxyacid:NAD+ oxidoreductase (EC 1.1.1.272, 1.1.1.337), encoded by rja:RJP_0405.
- L-Cysteate + 2-Oxoglutarate <-> 3-Sulfopyruvate + L-Glutamate in the cytosol. L-Cysteate:2-oxoglutarate aminotransferase (EC 2.6.1.1), encoded by rja:RJP_0091.
- 3-Sulfinoalanine + 2-Oxoglutarate <-> 3-Sulfinopyruvate + L-Glutamate in the cytosol. 3-Sulfino-L-Alanine:2-Oxoglutarate Aminotransferase (EC 2.6.1.1), encoded by rja:RJP_0091.
- Mercaptopyruvate + L-Glutamate <-> 2-Oxoglutarate + L-Cysteine in the cytosol. CGT (EC 2.6.1.1, 2.6.1.3), encoded by rja:RJP_0091.
- 4-methylthio 2-oxobutyrate + L-Glutamate <-> 2-Oxoglutarate + L-Methionine in the cytosol. 2-keto-4-methylthiobutyrate transamination (EC 2.6.1.5, 2.6.1.57), encoded by mdv:C5Q96_00430.
- 5-Methyltetrahydrofolate + Homocysteine <-> L-Methionine + Tetrahydrofolate in the cytosol. 5-Methyltetrahydrofolate:L-homocysteine S-methyltransferase (EC 2.1.1.13), encoded by daa:AKL17_2636.
- H2O + ATP + L-Methionine -> Phosphate + PPi + S-Adenosyl-L-methionine + H+ in the cytosol. Methionine Adenosyltransferase (EC 2.5.1.6), encoded by ras:RAS_13420 or rau:MC5_01805.
- DNA cytosine + S-Adenosyl-L-methionine <-> DNA 5-methylcytosine + S-Adenosyl-homocysteine + H+ in the cytosol. DNA (cytosine-5-)-methyltransferase (EC 2.1.1.37), encoded by rfe:RF_0137 or ank:AnaeK_3948 or rfe:RF_0138 or echg:FY206_05140.
- H2O + S-Adenosyl-homocysteine <-> Homocysteine + Adenosine in the cytosol. ADENOSYLHOMOCYSTEINASE-RXN (EC 3.3.1.1), encoded by stl:stu0293.
- H2O + L-Cysteine -> H2S + NH3 + Pyruvate + H+ in the cytosol. L-Cysteine Hydrogen-Sulfide-Lyase (Deaminating; Pyruvate-Forming) (EC 4.1.99.1, 4.4.1.1, 4.4.1.28), no gene assigned.
- Acetyl-CoA + L-Serine <-> O-Acetyl-L-serine + CoA in the cytosol. Serine Acetyltransferase (EC 2.3.1.30), encoded by vei:Veis_4712.

Genes: stl:stu0293, rja:RJP_0091, rja:RJP_0405, daa:AKL17_2636, ras:RAS_13420, rau:MC5_01805, rfe:RF_0137, ank:AnaeK_3948, rfe:RF_0138, echg:FY206_05140, mdv:C5Q96_00430, vei:Veis_4712